412419.20 (emmamglass/Bacterial_Pathogens_GENRE_Database): One carbon pool by folate
Organism: Borrelia duttonii Ly
3 reactions and 3 genes.
The model file names no subsystems; reactions are grouped by the subsystem or pathway that their identifiers have in BiGG, VMH, KEGG or MetaCyc, so a group may be only a fragment of its pathway.
Identifiers like eat:EAT1b_2867 are KEGG genes, often of other species, which seem to stand in for this genome's matching genes.

reaction | equation | compartment | EC | gene rule | PMID
10-Formyltetrahydrofolate:L-methionyl-tRNA N-formyltransferase | 10-Formyltetrahydrofolate + L-Methionyl-tRNA <-> Tetrahydrofolate + N-Formylmethionyl-tRNA + H+ | cytosol | 2.1.2.9 | eat:EAT1b_2867 or bdu:BDU_68 | -
Methenyltetrahydrofolate Cyclohydrolase | H+ + 10-Formyltetrahydrofolate <-> 5-10-Methenyltetrahydrofolate + H2O | cytosol | 3.5.4.9 | bdu:BDU_31 | -
Methylenetetrahydrofolate Dehydrogenase (Nadp+) | NADPH + 5-10-Methenyltetrahydrofolate <-> NADP + 5-10-Methylenetetrahydrofolate | cytosol | 1.5.1.5 | bdu:BDU_31 | -